One subsystem of Agrobacterium tumefaciens str. C58 SEED model (migp11/consistency-analysis), a genome-scale metabolic model of Agrobacterium fabrum str. C58: 8 reactions and 10 genes.

reaction | equation | compartment | EC | gene rule | PMID
L-Histidinol:NAD+ oxidoreductase | NAD + L-Histidinol ⇌ NADH + H+ + L-Histidinal | cytosol | 1.1.1.23 | peg.1451 | -
L-Histidinal:NAD+ oxidoreductase | H2O + NAD + L-Histidinal ⇌ NADH + 2 H+ + L-Histidine | cytosol | 1.1.1.23 | peg.1451 | -
5-Amino-2-oxopentanoate:2-oxoglutarate aminotransferase | 2-Oxoglutarate + L-histidinol-phosphate ⇌ DL-Glutaminic acid + imidazole acetol-phosphate | cytosol | 2.6.1.9 | (peg.1601) or (peg.4184) | -
1-(5-Phospho-D-ribosyl)-ATP:pyrophosphate phosphoribosyl-transferase | ATP + PRPP → PPi + Phosphoribosyl-ATP | cytosol | 2.4.2.17 | peg.1042 and peg.1043 | -
Phosphoribosyl-ATP pyrophosphohydrolase | H2O + Phosphoribosyl-ATP → PPi + Phosphoribosyl-AMP | cytosol | 3.6.1.31 | peg.112 and peg.648 | -
1-(5-phospho-D-ribosyl)-AMP 1,6-hydrolase | H2O + Phosphoribosyl-AMP ⇌ phosphoribosylformiminoaicar-phosphate | cytosol | 3.5.4.19 | peg.112 and peg.648 | -
Imidazole-glycerol-3-phosphate synthase | L-Glutamine + phosphoribulosylformimino-AICAR-phosphate → DL-Glutaminic acid + H+ + D-erythro-imidazol-glycerol-phosphate + AICAR | cytosol | 2.4.2.-, 4.1.3.-, 4.3.2.10 | peg.649 and peg.651 | -
D-erythro-1-(Imidazol-4-yl)glycerol 3-phosphate hydro-lyase | D-erythro-imidazol-glycerol-phosphate → H2O + imidazole acetol-phosphate | cytosol | 4.2.1.19 | peg.653 | -

Subsystem: Histidine Biosynthesis